Pathway: Nitrogen cycle - Megasphaera hexanoica
KEGG pathway mhw01310
Organism: Megasphaera hexanoica (Prokaryotes > Bacteria > other Bacillota > Megasphaera)
Derived from the reference map by orthology, which does not show that the pathway is active here.
Class: Pathway map

[Reactions]
  Nitrogen => Ammonia. 16 ATP + Nitrogen + 8 Reduced ferredoxin + 8 H+ + 16 H2O <=> 16 Orthophosphate + 16 ADP + 8 Oxidized ferredoxin + 2 Ammonia + Hydrogen (R05185, EC 1.18.6.1). Catalysed by nitrogenase iron protein NifH: ACT01_06160.
